# Pyrimidine metabolism - Bacillus thuringiensis HD-789
KEGG pathway btn00240
Organism: Bacillus thuringiensis HD-789 (Prokaryotes > Bacteria > Bacilli > Bacillus)
Projected from a reference pathway through KEGG orthologs, so not all of it need apply to this organism.
Class: Metabolism > Nucleotide metabolism

Pyrimidine deoxyribonucleotide biosynthesis, UDP => dTTP (module M00938, complete in this genome):
1. UDP => dUDP. dUDP + Thioredoxin disulfide + H2O <=> Thioredoxin + UDP (R02018, EC 1.17.4.1). Catalysed by ribonucleoside-diphosphate reductase alpha chain: BTF1_31687, BTF1_04470; ribonucleoside-diphosphate reductase beta chain: nrdF (BTF1_31692), nrdF (BTF1_04475).
2. dUDP <=> dUTP. ATP + dUDP <=> ADP + dUTP (R02331, EC 2.7.4.6). Catalysed by nucleoside-diphosphate kinase: ndk (BTF1_05280).
3. dUTP => dUMP. dUTP + H2O <=> dUMP + Diphosphate (R02100, EC 3.6.1.23). Catalysed by dUTP diphosphatase: BTF1_31322.
4. dUMP => dTMP. dUMP + 5,10-Methylenetetrahydrofolate <=> Dihydrofolate + dTMP (R02101, EC 2.1.1.45). Catalysed by thymidylate synthase: BTF1_31292, thyA (BTF1_08465).
5. dTMP => dTDP. ATP + dTMP <=> ADP + dTDP (R02094, EC 2.7.4.9). Catalysed by dTMP kinase: tmk (BTF1_26175), BTF1_25900, BTF1_31327.
6. dTDP <=> dTTP. ATP + dTDP <=> ADP + dTTP (R02093, EC 2.7.4.6). Catalysed by nucleoside-diphosphate kinase: ndk.

Pyrimidine ribonucleotide biosynthesis, UMP => UDP/UTP,CDP/CTP (module M00052, complete in this genome):
1. UMP <=> UDP. ATP + UMP <=> ADP + UDP (R00158, EC 2.7.4.22). Catalysed by uridylate kinase: pyrH (BTF1_17415), pyrH (BTF1_06440).
2. UDP <=> UTP. ATP + UDP <=> ADP + UTP (R00156, EC 2.7.4.6). Catalysed by nucleoside-diphosphate kinase: ndk.
3. UTP => CTP. ATP + UTP + Ammonia <=> ADP + Orthophosphate + CTP (R00571, EC 6.3.4.2). Catalysed by CTP synthase: pyrG (BTF1_25095). Alternatively: ATP + UTP + L-Glutamine + H2O <=> ADP + Orthophosphate + CTP + L-Glutamate (R00573, EC 6.3.4.2). Catalysed by CTP synthase: pyrG.
4. CTP <=> CDP. ATP + CDP <=> ADP + CTP (R00570, EC 2.7.4.6). Catalysed by nucleoside-diphosphate kinase: ndk.

Deoxyribonucleotide biosynthesis, ADP/GDP/CDP/UDP => dATP/dGTP/dCTP/dUTP (module M00053, complete in this genome):
1. ADP => dADP. dADP + Thioredoxin disulfide + H2O <=> Thioredoxin + ADP (R02017, EC 1.17.4.1). Catalysed by ribonucleoside-diphosphate reductase alpha chain: BTF1_31687, BTF1_04470; ribonucleoside-diphosphate reductase beta chain: nrdF.
2. dADP => dATP. ATP + dADP <=> ADP + dATP (R01137, EC 2.7.4.6). Catalysed by nucleoside-diphosphate kinase: ndk.
3. New starting compound: GDP => dGDP. dGDP + Thioredoxin disulfide + H2O <=> GDP + Thioredoxin (R02019, EC 1.17.4.1). Catalysed by ribonucleoside-diphosphate reductase alpha chain: BTF1_31687, BTF1_04470; ribonucleoside-diphosphate reductase beta chain: nrdF.
4. dGDP => dGTP. ATP + dGDP <=> ADP + dGTP (R01857, EC 2.7.4.6). Catalysed by nucleoside-diphosphate kinase: ndk.
5. New starting compound: CDP => dCDP. dCDP + Thioredoxin disulfide + H2O <=> Thioredoxin + CDP (R02024, EC 1.17.4.1). Catalysed by ribonucleoside-diphosphate reductase alpha chain: BTF1_31687, BTF1_04470; ribonucleoside-diphosphate reductase beta chain: nrdF.
6. dCDP <=> dCTP. ATP + dCDP <=> ADP + dCTP (R02326, EC 2.7.4.6). Catalysed by nucleoside-diphosphate kinase: ndk.
7. New starting compound: UDP => dUDP. Reaction R02018 (BTF1_31687, BTF1_04470, nrdF), as in step 1 of module M00938.
8. dUDP <=> dUTP. Reaction R02331 (ndk), as in step 2 of module M00938.

De novo pyrimidine biosynthesis, glutamine (+ PRPP) => UMP (module M00051, partly present):
1. L-Glutamine => Carbamoyl phosphate. 2 ATP + L-Glutamine + HCO3- + H2O <=> 2 ADP + Orthophosphate + L-Glutamate + Carbamoyl phosphate (R00575, EC 6.3.5.5). Catalysed by carbamoyl-phosphate synthase large subunit: carB (BTF1_17725); carbamoyl-phosphate synthase small subunit: BTF1_17730.
2. Carbamoyl phosphate => N-Carbamoyl-L-aspartate. Carbamoyl phosphate + L-Aspartate <=> Orthophosphate + N-Carbamoyl-L-aspartate (R01397, EC 2.1.3.2). Catalysed by aspartate carbamoyltransferase catalytic subunit: pyrB (BTF1_17740).
3. N-Carbamoyl-L-aspartate <=> (S)-Dihydroorotate. (S)-Dihydroorotate + H2O <=> N-Carbamoyl-L-aspartate (R01993, EC 3.5.2.3). Catalysed by dihydroorotase: pyrC (BTF1_17735), BTF1_22865.
4. (S)-Dihydroorotate <=> Orotate. (S)-Dihydroorotate + NAD+ <=> Orotate + H+ + NADH (R01869, EC 1.3.1.14). Catalysed by dihydroorotate dehydrogenase electron transfer subunit: BTF1_17720; dihydroorotate dehydrogenase (NAD+) catalytic subunit: BTF1_17715.
5. Orotate + 5-Phospho-alpha-D-ribose 1-diphosphate <=> Orotidine 5'-phosphate. Orotidine 5'-phosphate + Diphosphate <=> Orotate + 5-Phospho-alpha-D-ribose 1-diphosphate (R01870, EC 2.4.2.10). Catalysed by orotate phosphoribosyltransferase: pyrE (BTF1_17705).
6. Orotidine 5'-phosphate => UMP. Orotidine 5'-phosphate <=> UMP + CO2 (R00965, EC 4.1.1.23). Catalysed by orotidine-5'-phosphate decarboxylase: BTF1_17710.

Further reactions:
* Uracil => UMP. UMP + Diphosphate <=> Uracil + 5-Phospho-alpha-D-ribose 1-diphosphate (R00966, EC 2.4.2.9). Catalysed by uracil phosphoribosyltransferase: upp (BTF1_24955); pyrimidine operon attenuation protein / uracil phosphoribosyltransferase: BTF1_17750.
* UMP => Uridine. UMP + H2O <=> Uridine + Orthophosphate (R00963, EC 3.1.3.5). Catalysed by 5'-nucleotidase: BTF1_18825, BTF1_23435; 5'-nucleotidase / UDP-sugar diphosphatase: BTF1_13155.
* Uridine => UMP. ATP + Uridine <=> ADP + UMP (R00964, EC 2.7.1.48). Catalysed by uridine kinase: BTF1_12485, BTF1_12715, BTF1_20510.
* Uridine => UMP. UTP + Uridine <=> UDP + UMP (R00967). Catalysed by uridine kinase: BTF1_12485, BTF1_12715, BTF1_20510.
* Uridine => UMP. GTP + Uridine <=> GDP + UMP (R00968, EC 2.7.1.48). Catalysed by uridine kinase: BTF1_12485, BTF1_12715, BTF1_20510.
* Uridine => UMP. ITP + Uridine <=> IDP + UMP (R00970). Catalysed by uridine kinase: BTF1_12485, BTF1_12715, BTF1_20510.
* Uridine <=> Uracil. Uridine + Orthophosphate <=> Uracil + alpha-D-Ribose 1-phosphate (R01876, EC 2.4.2.2). Catalysed by pyrimidine-nucleoside phosphorylase: BTF1_18750, BTF1_06845.
* Uridine => UMP. dGTP + Uridine <=> dGDP + UMP (R01880). Catalysed by uridine kinase: BTF1_12485, BTF1_12715, BTF1_20510.
* Uridine => UMP. dTTP + Uridine <=> dTDP + UMP (R02097). Catalysed by uridine kinase: BTF1_12485, BTF1_12715, BTF1_20510.
* Uridine => UMP. dCTP + Uridine <=> dCDP + UMP (R02327). Catalysed by uridine kinase: BTF1_12485, BTF1_12715, BTF1_20510.
* Uridine => UMP. dUTP + Uridine <=> dUDP + UMP (R02332). Catalysed by uridine kinase: BTF1_12485, BTF1_12715, BTF1_20510.
* dUMP => dUDP. ATP + dUMP <=> ADP + dUDP (R02098, EC 2.7.4.9). Catalysed by dTMP kinase: tmk, BTF1_25900, BTF1_31327.
* dUMP => Deoxyuridine. dUMP + H2O <=> Deoxyuridine + Orthophosphate (R02102, EC 3.1.3.5). Catalysed by 5'-nucleotidase: BTF1_18825, BTF1_23435; 5'-nucleotidase / UDP-sugar diphosphatase: BTF1_13155.
* Deoxyuridine => dUMP. ATP + Deoxyuridine <=> ADP + dUMP (R02099, EC 2.7.1.21). Catalysed by thymidine kinase: BTF1_25050, BTF1_31242.
* Deoxyuridine <=> Uracil. Deoxyuridine + Orthophosphate <=> Uracil + 2-Deoxy-D-ribose 1-phosphate (R02484, EC 2.4.2.2). Catalysed by pyrimidine-nucleoside phosphorylase: BTF1_18750, BTF1_06845.
* dTMP => Thymidine. dTMP + H2O <=> Thymidine + Orthophosphate (R01569, EC 3.1.3.5). Catalysed by 5'-nucleotidase: BTF1_18825, BTF1_23435; 5'-nucleotidase / UDP-sugar diphosphatase: BTF1_13155.
* Thymidine => dTMP. ATP + Thymidine <=> ADP + dTMP (R01567, EC 2.7.1.21). Catalysed by thymidine kinase: BTF1_25050, BTF1_31242.
* Thymidine <=> Thymine + 2-Deoxy-D-ribose 1-phosphate. Thymidine + Orthophosphate <=> Thymine + 2-Deoxy-D-ribose 1-phosphate (R01570, EC 2.4.2.2). Catalysed by pyrimidine-nucleoside phosphorylase: BTF1_18750, BTF1_06845.
* dTTP => dTMP. dTTP + H2O <=> dTMP + Diphosphate (R11323, EC 3.6.1.-). Catalysed by nucleoside triphosphate pyrophosphatase: BTF1_20880.
* UTP => UMP. UTP + H2O <=> UMP + Diphosphate (R00662, EC 3.6.1.-). Catalysed by nucleoside triphosphate pyrophosphatase: BTF1_20880.
* UTP => dUTP. UTP + Formate <=> dUTP + CO2 + H2O (R11635, EC 1.1.98.6). Catalysed by ribonucleoside-triphosphate reductase (formate): BTF1_16065.
* CTP => CMP. CTP + H2O <=> CMP + Diphosphate (R00515, EC 3.6.1.-). Catalysed by nucleoside triphosphate pyrophosphatase: BTF1_20880.
* Cytosine <=> Cytidine. Cytidine + Orthophosphate <=> Cytosine + alpha-D-Ribose 1-phosphate (R02296, EC 2.4.2.2). Catalysed by pyrimidine-nucleoside phosphorylase: BTF1_18750, BTF1_06845.
* Cytidine => CMP. ATP + Cytidine <=> ADP + CMP (R00513, EC 2.7.1.48). Catalysed by uridine kinase: BTF1_12485, BTF1_12715, BTF1_20510.
* CMP => Cytidine. CMP + H2O <=> Cytidine + Orthophosphate (R00511, EC 3.1.3.5). Catalysed by 5'-nucleotidase: BTF1_18825, BTF1_23435; 5'-nucleotidase / UDP-sugar diphosphatase: BTF1_13155.
* Cytidine => CMP. UTP + Cytidine <=> UDP + CMP (R00516). Catalysed by uridine kinase: BTF1_12485, BTF1_12715, BTF1_20510.
* CMP <=> CDP. ATP + CMP <=> ADP + CDP (R00512, EC 2.7.4.25). Catalysed by CMP/dCMP kinase: cmk (BTF1_05190).
* dCMP => dUMP. dCMP + H2O <=> dUMP + Ammonia (R01663, EC 3.5.4.12). Catalysed by dCMP deaminase: BTF1_20245.
* dCMP => Deoxycytidine. dCMP + H2O <=> Deoxycytidine + Orthophosphate (R01664, EC 3.1.3.5). Catalysed by 5'-nucleotidase: BTF1_18825, BTF1_23435; 5'-nucleotidase / UDP-sugar diphosphatase: BTF1_13155.
* Deoxycytidine => dCMP. ATP + Deoxycytidine <=> ADP + dCMP (R01666, EC 2.7.1.74). Catalysed by deoxyadenosine/deoxycytidine kinase: BTF1_26120.
* dCMP <=> dCDP. ATP + dCMP <=> ADP + dCDP (R01665, EC 2.7.4.25). Catalysed by CMP/dCMP kinase: cmk.
* 2'-Deoxy-5-hydroxymethylcytidine-5'-diphosphate => 2'-Deoxy-5-hydroxymethylcytidine-5'-triphosphate. 2'-Deoxy-5-hydroxymethylcytidine-5'-diphosphate + ATP <=> 2'-Deoxy-5-hydroxymethylcytidine-5'-triphosphate + ADP (R00139, EC 2.7.4.6). Catalysed by nucleoside-diphosphate kinase: ndk.
* Deoxycytidine => Deoxyuridine. Deoxycytidine + H2O <=> Deoxyuridine + Ammonia (R02485, EC 3.5.4.5). Catalysed by cytidine deaminase: BTF1_20115, BTF1_06850.
* Cytidine => CMP. GTP + Cytidine <=> GDP + CMP (R00517, EC 2.7.1.48). Catalysed by uridine kinase: BTF1_12485, BTF1_12715, BTF1_20510.
* Cytidine => CMP. dATP + Cytidine <=> dADP + CMP (R01548). Catalysed by uridine kinase: BTF1_12485, BTF1_12715, BTF1_20510.
* Cytidine => Uridine. Cytidine + H2O <=> Uridine + Ammonia (R01878, EC 3.5.4.5). Catalysed by cytidine deaminase: BTF1_20115, BTF1_06850.
* Cytidine => CMP. dGTP + Cytidine <=> dGDP + CMP (R02091). Catalysed by uridine kinase: BTF1_12485, BTF1_12715, BTF1_20510.
* Cytidine => CMP. dCTP + Cytidine <=> dCDP + CMP (R02371). Catalysed by uridine kinase: BTF1_12485, BTF1_12715, BTF1_20510.
* Cytidine => CMP. dUTP + Cytidine <=> dUDP + CMP (R02372). Catalysed by uridine kinase: BTF1_12485, BTF1_12715, BTF1_20510.
* CTP => dCTP. CTP + Formate <=> dCTP + CO2 + H2O (R11636, EC 1.1.98.6). Catalysed by ribonucleoside-triphosphate reductase (formate): BTF1_16065.
* 2',3'-Cyclic UMP => 3'-UMP. 2',3'-Cyclic UMP + H2O <=> 3'-UMP (R03538, EC 3.1.4.16). Catalysed by 2',3'-cyclic-nucleotide 2'-phosphodiesterase / 3'-nucleotidase: BTF1_11190, BTF1_16475, BTF1_18935; 2',3'-cyclic-nucleotide 2'-phosphodiesterase: BTF1_16940.
* 3'-UMP => Uridine. 3'-UMP + H2O <=> Uridine + Orthophosphate (R01877, EC 3.1.3.6). Catalysed by 2',3'-cyclic-nucleotide 2'-phosphodiesterase / 3'-nucleotidase: BTF1_11190, BTF1_16475, BTF1_18935.
* 2',3'-Cyclic CMP => 3'-CMP. 2',3'-Cyclic CMP + H2O <=> 3'-CMP (R03929, EC 3.1.4.16). Catalysed by 2',3'-cyclic-nucleotide 2'-phosphodiesterase / 3'-nucleotidase: BTF1_11190, BTF1_16475, BTF1_18935; 2',3'-cyclic-nucleotide 2'-phosphodiesterase: BTF1_16940.
* 3'-CMP => Cytidine. 3'-CMP + H2O <=> Cytidine + Orthophosphate (R02370, EC 3.1.3.6). Catalysed by 2',3'-cyclic-nucleotide 2'-phosphodiesterase / 3'-nucleotidase: BTF1_11190, BTF1_16475, BTF1_18935.

Modules complete in this genome:
* Pyrimidine ribonucleotide biosynthesis, UMP => UDP/UTP,CDP/CTP (M00052)
* Deoxyribonucleotide biosynthesis, ADP/GDP/CDP/UDP => dATP/dGTP/dCTP/dUTP (M00053)
* Pyrimidine deoxyribonucleotide biosynthesis, UDP => dTTP (M00938)
